Lactobacillus gastricus DSM 16045 (Tjmoutinho/Lactobacillus): Retinol metabolism
Organism: Limosilactobacillus gastricus DSM 16045
4 reactions and 6 genes.
The model file names no subsystems; reactions are grouped by the subsystem or pathway that their identifiers have in BiGG, VMH, KEGG or MetaCyc, so a group may be only a fragment of its pathway.

reaction | equation | compartment | EC | gene rule | PMID
rxn01701_c: Palmitoyl-CoA:retinol O-acyltransferase | Palmitoyl-CoA + Retinol <-> CoA + Retinol palmitate | cytosol | 2.3.1.76 | 1423749_._3_._peg_._358 | -
rxn06160_c: Acyl-CoA:retinol O-acyltransferase | Retinol + Acyl-CoA <-> CoA + H+ + Retinyl ester | cytosol | 2.3.1.76 | 1423749_._3_._peg_._358 | -
rxn01530_c: Retinol:NAD+ oxidoreductase | NAD + Retinol <-> NADH + H+ + Retinal | cytosol | 1.1.1.1, 1.1.1.105 | 1423749_._3_._peg_._1265 or 1423749_._3_._peg_._1272 or 1423749_._3_._peg_._1310 or 1423749_._3_._peg_._1326 or 1423749_._3_._peg_._1499 | -
rxn11892_c: Palmitoyl-CoA:retinol O-acyltransferase | Palmitoyl-CoA + 11-cis-Retinol <-> CoA + 11-cis-Retinyl palmitate | cytosol | 2.3.1.76 | 1423749_._3_._peg_._358 | -